Butanoate metabolism - Ralstonia solanacearum CFBP2957
KEGG pathway rsc00650
Organism: Ralstonia solanacearum CFBP2957 (Prokaryotes > Bacteria > Betaproteobacteria > Ralstonia)
Derived from the reference map by orthology, which does not show that the pathway is active here.
Class: Metabolism > Carbohydrate metabolism

[GABA (gamma-Aminobutyrate) shunt (module M00027, partly present)]
(1) L-Glutamate => 4-Aminobutanoate. Reaction R00261. No gene is listed for this step.
(2) 4-Aminobutanoate <=> Succinate semialdehyde. 4-Aminobutanoate + 2-Oxoglutarate <=> Succinate semialdehyde + L-Glutamate (R01648, EC 2.6.1.19). Catalysed by 4-aminobutyrate aminotransferase: puuE (RCFBP_21416).
(3) Succinate semialdehyde => Succinate. Succinate semialdehyde + NAD+ + H2O <=> Succinate + NADH + H+ (R00713, EC 1.2.1.16). Catalysed by succinate-semialdehyde dehydrogenase / glutarate-semialdehyde dehydrogenase: gabD (RCFBP_21417), gabD (RCFBP_20706). Alternatively: Succinate semialdehyde + NADP+ + H2O <=> Succinate + NADPH + H+ (R00714, EC 1.2.1.16, 1.2.1.79). Catalysed by succinate-semialdehyde dehydrogenase / glutarate-semialdehyde dehydrogenase: gabD.

[Ketone body biosynthesis, acetyl-CoA => acetoacetate/3-hydroxybutyrate/acetone (module M00088, partly present)]
(1) Acetyl-CoA <=> Acetoacetyl-CoA. 2 Acetyl-CoA <=> CoA + Acetoacetyl-CoA (R00238, EC 2.3.1.9). Catalysed by acetyl-CoA C-acetyltransferase: RCFBP_11770, phaA (RCFBP_11640), phaA (RCFBP_11645), RCFBP_21217.
(2) Acetoacetyl-CoA + Acetyl-CoA => (S)-3-Hydroxy-3-methylglutaryl-CoA. Reaction R01978. No gene is listed for this step.
(3) (S)-3-Hydroxy-3-methylglutaryl-CoA => Acetoacetate + Acetyl-CoA. (S)-3-Hydroxy-3-methylglutaryl-CoA <=> Acetyl-CoA + Acetoacetate (R01360, EC 4.1.3.4). Catalysed by hydroxymethylglutaryl-CoA lyase: RCFBP_21232.
(4) Acetoacetate <=> (R)-3-Hydroxybutanoate. (R)-3-Hydroxybutanoate + NAD+ <=> Acetoacetate + NADH + H+ (R01361, EC 1.1.1.30). Catalysed by 3-hydroxybutyrate dehydrogenase: bdhA (RCFBP_11568).
(5) From the product of step 3: Acetoacetate => Acetone. Reaction R01366. No gene is listed for this step.

[Further reactions]
* Acetoacetate <=> Acetoacetyl-CoA. Succinyl-CoA + Acetoacetate <=> Succinate + Acetoacetyl-CoA (R00410, EC 2.8.3.5). Catalysed by 3-oxoacid CoA-transferase subunit A: atoD (RCFBP_11566); 3-oxoacid CoA-transferase subunit B: atoA (RCFBP_11567).
* Succinate <=> Fumarate. Quinone + Succinate <=> Hydroquinone + Fumarate (R02164, EC 1.3.5.1). Catalysed by succinate dehydrogenase flavoprotein subunit: sdhA (RCFBP_11391); succinate dehydrogenase iron-sulfur subunit: sdhB (RCFBP_11392); succinate dehydrogenase cytochrome b subunit: sdhC (RCFBP_11389); succinate dehydrogenase membrane anchor subunit: sdhD (RCFBP_11390).
* Pyruvate => (S)-2-Acetolactate. (S)-2-Acetolactate + CO2 <=> 2 Pyruvate (R00226, EC 2.2.1.6). Catalysed by acetolactate synthase I/II/III large subunit: ilvI (RCFBP_11312), ilvG (RCFBP_20077); acetolactate synthase I/III small subunit: ilvH (RCFBP_11313).
* Butanoyl-CoA => Crotonoyl-CoA. Butanoyl-CoA + FAD <=> FADH2 + Crotonoyl-CoA (R01175, EC 1.3.8.1). Catalysed by butyryl-CoA dehydrogenase: RCFBP_21219.
* Crotonoyl-CoA <=> (S)-3-Hydroxybutanoyl-CoA. (S)-3-Hydroxybutanoyl-CoA <=> Crotonoyl-CoA + H2O (R03026, EC 4.2.1.17). Catalysed by enoyl-CoA hydratase: paaF (RCFBP_10586).
* (S)-3-Hydroxybutanoyl-CoA <=> Acetoacetyl-CoA. (S)-3-Hydroxybutanoyl-CoA + NAD+ <=> Acetoacetyl-CoA + NADH + H+ (R01975, EC 1.1.1.35). Catalysed by 3-hydroxyacyl-CoA dehydrogenase: fadB (RCFBP_11768), RCFBP_21010.
* (S)-3-Hydroxybutanoyl-CoA <=> Acetoacetyl-CoA. (S)-3-Hydroxybutanoyl-CoA + NADP+ <=> Acetoacetyl-CoA + NADPH + H+ (R01976, EC 1.1.1.157). Catalysed by 3-hydroxybutyryl-CoA dehydrogenase: paaH (RCFBP_11371), RCFBP_21250.
* (R)-3-Hydroxybutanoyl-CoA <=> Acetoacetyl-CoA. (R)-3-Hydroxybutanoyl-CoA + NADP+ <=> Acetoacetyl-CoA + NADPH + H+ (R01977, EC 1.1.1.36). Catalysed by acetoacetyl-CoA reductase: phaB (RCFBP_11641), phaB (RCFBP_10870).
* (R)-3-Hydroxybutanoyl-CoA <=> Poly-beta-hydroxybutyrate. n (R)-3-Hydroxybutanoyl-CoA <=> Poly-beta-hydroxybutyrate + n CoA (R04254, EC 2.3.1.304). Catalysed by poly[(R)-3-hydroxyalkanoate] polymerase subunit PhaC: phaC (RCFBP_11639).
* Poly-beta-hydroxybutyrate <=> (R)-3-((R)-3-Hydroxybutanoyloxy)butanoate. Poly-beta-hydroxybutyrate + H2O <=> Poly[(R)-3-hydroxybutanoate]x + (R)-3-((R)-3-Hydroxybutanoyloxy)butanoate (R05118, EC 3.1.1.75). Catalysed by poly(3-hydroxybutyrate) depolymerase: phaZ (RCFBP_20471), RCFBP_11801.
* (R)-3-((R)-3-Hydroxybutanoyloxy)butanoate <=> (R)-3-Hydroxybutanoate. (R)-3-((R)-3-Hydroxybutanoyloxy)butanoate + H2O <=> 2 (R)-3-Hydroxybutanoate (R00048, EC 3.1.1.22). Catalysed by hydroxybutyrate-dimer hydrolase: phaY (RCFBP_20092).
* 4-Hydroxybutanoic acid <=> Succinate semialdehyde. 4-Hydroxybutanoic acid + NAD+ <=> Succinate semialdehyde + NADH + H+ (R01644, EC 1.1.1.61). Catalysed by 4-hydroxybutyrate dehydrogenase: RCFBP_11780.
